KBase model GCF_000772105.1: genome-scale metabolic model of Vibrio tubiashii ATCC 19109

The model has 1358 reactions, 1146 metabolites and 986 genes. Metabolites by compartment: cytosol 1017, extracellular space 129.
The model file names no subsystems; reactions are grouped by the subsystem or pathway that their identifiers have in BiGG, VMH, KEGG or MetaCyc, so a group may be only a fragment of its pathway.

Subsystems (reactions, genes):
- Reactions with no subsystem: 203, 196
- Exchange and demand reactions: 132, 0
- Glycerophospholipid metabolism: 104, 20
- Transport: 80, 88
- Purine metabolism: 71, 65
- Pyrimidine metabolism: 60, 46
- Transport, Inner Membrane: 43, 65
- Arginine and proline metabolism: 29, 29
- Glycine, serine and threonine metabolism: 26, 37
- Porphyrin and chlorophyll metabolism: 26, 21
- Glycolysis / Gluconeogenesis: 24, 34
- Fatty acid biosynthesis: 21, 16
- Valine, leucine and isoleucine degradation: 20, 18
- Ubiquinone and other terpenoid-quinone biosynthesis: 19, 21
- Fatty acid elongation: 18, 10
- Phenylalanine, tyrosine and tryptophan biosynthesis: 18, 18
- Lipopolysaccharide biosynthesis: 18, 14
- Cysteine and methionine metabolism: 17, 18
- Pentose phosphate pathway: 17, 21
- Folate biosynthesis: 15, 10
- Histidine metabolism: 15, 15
- Alanine, aspartate and glutamate metabolism: 15, 23
- Glyoxylate and dicarboxylate metabolism: 15, 19
- Pyruvate metabolism: 14, 23
- Oxidative Phosphorylation: 13, 26
- Terpenoid backbone biosynthesis: 13, 9
- Nicotinate and nicotinamide metabolism: 13, 18
- Propanoate metabolism: 13, 15
- Pantothenate and CoA biosynthesis: 12, 11
- Citrate cycle (TCA cycle): 11, 12
- Amino sugar and nucleotide sugar metabolism: 11, 13
- Lipopolysaccharide Biosynthesis / Recycling: 10, 0
- Vitamin B6 metabolism: 9, 9
- Riboflavin metabolism: 9, 7
- Valine, leucine and isoleucine biosynthesis: 9, 7
- Lysine biosynthesis: 9, 6
- Galactose metabolism: 9, 10
- Starch and sucrose metabolism: 8, 6
- One carbon pool by folate: 8, 5
- Peptidoglycan biosynthesis: 7, 4
- Pentose and glucuronate interconversions: 7, 6
- Inorganic Ion Transport and Metabolism: 7, 15
- Fatty Acid Degradation: 7, 12
- Streptomycin biosynthesis: 6, 6
- Thiamine metabolism: 6, 5
- Transport, extracellular: 6, 4
- Nitrogen metabolism: 6, 7
- Phenylalanine metabolism: 6, 9
- Glutathione metabolism: 5, 10
- Cofactor and Prosthetic Group Biosynthesis: 5, 7
- beta-Alanine metabolism: 5, 9
- Alternate Carbon Metabolism: 4, 7
- Sulfur metabolism: 4, 4
- Methane metabolism: 3, 4
- Transport, Outer Membrane Porin: 3, 3
- Transport, Vacuolar: 3, 8
- Fructose and mannose metabolism: 3, 3
- Lysine degradation: 3, 3
- D-Glutamine and D-glutamate metabolism: 3, 3
- Biotin metabolism: 3, 3
- Glycerolipid metabolism: 3, 8
- Cysteine Metabolism: 2, 3
- glycerol-3-phosphate to cytochrome bo oxidase electron transfer: 2, 1
- Lipid A-core biosynthesis (E. coli K-12): 2, 3
- Taurine and hypotaurine metabolism: 2, 3
- Inositol phosphate metabolism: 2, 1
- Phosphonate and phosphinate metabolism: 2, 2
- Carbon fixation in photosynthetic organisms: 2, 2
- superpathway of chorismate metabolism: 2, 1
- Butanoate metabolism: 2, 7
- Citric Acid Cycle: 2, 8
- adenosylcobalamin biosynthesis II (aerobic): 2, 1
- D-Alanine metabolism: 2, 1
- aerobic respiration I (cytochrome c): 2, 9
- Benzoate degradation: 2, 2
- long-chain fatty acid activation: 2, 5
- Biosynthesis of siderophore group nonribosomal peptides: 1, 2
- S-adenosyl-L-methionine cycle I: 1, 1
- superpathway of (Kdo)2-lipid A biosynthesis: 1, 1
- (aminomethyl)phosphonate degradation: 1, 1
- Purine and Pyrimidine Biosynthesis: 1, 1
- Naphthalene degradation: 1, 1
- poly(ribitol phosphate) wall teichoic acid biosynthesis I (B. subtilis): 1, 1
- Cyanoamino acid metabolism: 1, 1
- catechol degradation to beta-ketoadipate: 1, 1
- Teichoic acid biosynthesis: 1, 1
- superpathway of phospholipid biosynthesis I (bacteria): 1, 3
- Peptidoglycan Metabolism: 1, 1
- Tyrosine metabolism: 1, 1
- Transport, periplasmatic: 1, 4
- Lipoic acid metabolism: 1, 1
- superoxide radicals degradation: 1, 2
- Ascorbate and aldarate metabolism: 1, 1
- rubber biosynthesis: 1, 1
- Tryptophan metabolism: 1, 3
- Alanine and Aspartate Metabolism: 1, 1
- Lipids: 1, 1
- heterolactic fermentation: 1, 2
- ATP biosynthesis: 1, 6
- Carbohydrates and related molecules: 1, 1
- superpathway of methylglyoxal degradation: 1, 2
- ophiobolin F biosynthesis: 1, 1
- Quinone Biosynthesis: 1, 1
- L-methionine salvage from L-homocysteine: 1, 1
- pyruvate fermentation to hexanol (engineered): 1, 1
- Methionine and cysteine metabolism: 1, 1
- Synthesis and degradation of ketone bodies: 1, 1
- L-valine degradation I: 1, 1
- Valine, leucine, and isoleucine metabolism: 1, 3
- Carbon fixation pathways in prokaryotes: 1, 8
- superpathway of cytosolic glycolysis (plants), pyruvate dehydrogenase and TCA cycle: 1, 2
- Channel-type facilitator: 1, 3
- trehalose biosynthesis I: 1, 1
- Nucleotide Metabolism: 1, 2
- superpathway of histidine, purine, and pyrimidine biosynthesis: 1, 1
- sedoheptulose bisphosphate bypass: 1, 1
- superpathway of purine nucleotides de novo biosynthesis II: 1, 1
- pentose phosphate pathway (oxidative branch) I: 1, 1
- beta-alanine biosynthesis II: 1, 1
- Fatty acid activation: 1, 5
- L-lysine biosynthesis I: 1, 0
- Fatty acid synthesis: 1, 0

Biomass reaction GramNegativeBiomass auto biomass: 35.5403 H2O + 40.1102 ATP + 0.00309647 NAD + 0.00309647 NADP + 0.00309647 CoA + 0.00309647 FAD + 0.00309647 Pyridoxal phosphate + 0.00309647 S-Adenosyl-L-methionine + 0.219088 L-Glutamate + 0.00309647 Heme + 0.00309647 Mn2+ + 0.50987 Glycine + 0.00309647 Zn2+ + 0.427934 L-Alanine + 0.135407 GTP + 0.285438 L-Lysine + 0.200831 L-Aspartate + 0.00309647 GSH + 0.00309647 Sulfate + 0.246697 L-Arginine + 0.0841036 CTP + 0.219088 L-Glutamine + 0.179456 L-Serine + 0.00309647 TPP + 0.00309647 Cu2+ + 0.127801 L-Methionine + 0.0908319 UTP + 0.00309647 Ca2+ + 0.0472019 L-Tryptophan + 0.154519 L-Phenylalanine + 0.120677 L-Tyrosine + 0.0761465 L-Cysteine + 0.00309647 Tetrahydrofolate + 0.00309647 Cl- + 0.375389 L-Leucine + 0.0176236 dATP + 0.00309647 Putrescine + 0.0792636 L-Histidine + 0.184355 L-Proline + 0.200831 L-Asparagine + 0.00309647 Co2+ + 0.352233 L-Valine + 0.211073 L-Threonine + 0.00309647 Calomide + 0.00309647 10-Formyltetrahydrofolate + 0.00309647 K+ + 0.00309647 Riboflavin + 0.0144193 dGTP + 0.00309647 Mg + 0.00309647 Spermidine + 0.241799 L-Isoleucine + 0.00309647 5-Methyltetrahydrofolate + 0.0144193 dCTP + 0.0176236 TTP + 0.00309647 Siroheme + 0.0250106 Bactoprenyl diphosphate + 0.00309647 Fe2+ + 0.00309647 fe3 + 0.00309647 ACP + 0.00309647 2-Demethylmenaquinone 8 + 0.0250106 core oligosaccharide lipid A + 0.00309647 Menaquinone 8 + 0.010648 phosphatidylethanolamine dioctadecanoyl + 0.010648 Phosphatidylglycerol dioctadecanoyl + 0.00309647 Ubiquinone-8 + 0.0250106 Peptidoglycan polymer (n subunits) + 0.010648 Diisoheptadecanoylphosphatidylethanolamine + 0.010648 Dianteisoheptadecanoylphosphatidylethanolamine + 0.010648 Diisoheptadecanoylphosphatidylglycerol + 0.010648 Dianteisoheptadecanoylphosphatidylglycerol + 0.010648 Stearoylcardiolipin (B. subtilis) + 0.010648 Isoheptadecanoylcardiolipin (B. subtilis) + 0.010648 Anteisoheptadecanoylcardiolipin (B. subtilis) + Protein biosynthesis + DNA replication + RNA transcription => 40 ADP + 39.9969 Phosphate + 0.484604 PPi + 40 H+ + 0.00309647 Dimethylbenzimidazole + 0.00309647 Cobinamide + Biomass + 0.00309647 apo-ACP + 0.0250106 Peptidoglycan polymer (n-1 subunits)